One subsystem of 203.100 (emmamglass/PATHGENN), a genome-scale metabolic model of Campylobacter rectus: 7 reactions and 2 genes.
The model file names no subsystems; reactions are grouped by the subsystem or pathway that their identifiers have in BiGG, VMH, KEGG or MetaCyc, so a group may be only a fragment of its pathway.
Gene identifiers with a prefix, such as cij:WG74_03375, appear to be sequence matches in KEGG and can belong to other species.

1. Enoyl-Coa Hydratase (C8:0), EC 4.2.1.17, 4.2.1.74
   (S)-Hydroxyoctanoyl-CoA <-> (2E)-Octenoyl-CoA + H2O  (cytosol)
   Genes: cij:WG74_03375

2. Enoyl-Coa Hydratase (C6:0), EC 4.2.1.-, 4.2.1.17, 4.2.1.74
   (S)-Hydroxyhexanoyl-CoA <-> (2E)-Hexenoyl-CoA + H2O  (cytosol)
   Genes: cij:WG74_03375

3. Enoyl-Coa Hydratase (C14:0), EC 4.2.1.17, 4.2.1.74
   (S)-3-Hydroxytetradecanoyl-CoA <-> (2E)-Tetradecenoyl-CoA + H2O  (cytosol)
   Genes: cij:WG74_03375

4. Enoyl-Coa Hydratase (C12:0), EC 4.2.1.17, 4.2.1.74
   (S)-3-Hydroxydodecanoyl-CoA <-> (2E)-Dodecenoyl-CoA + H2O  (cytosol)
   Genes: cij:WG74_03375

5. Enoyl-Coa Hydratase (C10:0), EC 4.2.1.17, 4.2.1.74
   (S)-Hydroxydecanoyl-CoA <-> (2E)-Decenoyl-CoA + H2O  (cytosol)
   Genes: cij:WG74_03375

6. Enoyl-Coa Hydratase (C16:0), EC 4.2.1.17, 4.2.1.74
   (S)-3-Hydroxyhexadecanoyl-CoA <-> (2E)-Hexadecenoyl-CoA + H2O  (cytosol)
   Genes: cij:WG74_03375

7. Palmitoyl-Coa Deacylase, EC 3.1.2.2, 3.1.2.22
   H2O + Palmitoyl-CoA -> CoA + H+ + Palmitate  (cytosol)
   Genes: hhy:Halhy_3688

Genes: cij:WG74_03375, hhy:Halhy_3688

Subsystem: Fatty acid elongation